Drug metabolism in Homo sapiens (part 2 of 3)
Subsystem of model_modified (SysBioChalmers/EnzymeConstrained_humanModels), a genome-scale metabolic model of Homo sapiens. It holds 573 reactions and 62 genes.

reaction | equation | compartment | EC | gene rule | PMID
efflux of 2-hydroxy-atorvastatin-acyl-glucuronide into bile | ATP [cytosol] + H2O [cytosol] + 2-hydroxy-atorvastatin-acyl-glucuronide [cytosol] => ADP [cytosol] + H+ [cytosol] + Pi [cytosol] + 2-hydroxy-atorvastatin-acyl-glucuronide [extracellular] | several | - | ABCC2 or ABCB1 | 17470524, 16258024
oxidation of atorvastatin acid to 4-hydroxy-atorvastatin-acid in hepatocytes | H+ + NADPH + O2 + atorvastatin-acid => H2O + NADP+ + 4-hydroxy-atorvastatin-acid / para-hydroxy-atorvastatin acid | endoplasmic reticulum | 1.14.13.-, 1.14.14.1 | CYP3A5 or CYP2C8 or CYP3A4 | 14531725, 9804052, 12036392, 15998357, 16388406, 18720283
glucuronidation of atorvastatin to atorvastatin acyl glucuronide (G2) in hepatocytes | UDP-glucuronate + atorvastatin-acid => UDP + atorvastatin-acyl-glucuronide / G2 | endoplasmic reticulum | 2.4.1.17 | UGT2B7 or UGT1A1 or ENSG00000242366 or UGT1A3 or UGT1A4 | 17470524
spontaneous conversion of glucuronide (G2) to lactone form of atorvastatin | atorvastatin-acyl-glucuronide / G2 => glucuronate + atorvastatin-lactone | endoplasmic reticulum | - | - | 17470524
oxidation of atorvastatin lactone to 2-hydroxy-atorvastatin-lactone in hepatocytes | H+ + NADPH + O2 + atorvastatin-lactone => H2O + NADP+ + 2-hydroxy-atorvastatin-lactone / ortho-hydroxy-atorvastatin lactone | endoplasmic reticulum | 1.14.13.-, 1.14.14.1 | CYP3A5 or CYP3A4 | 14531725, 9804052, 12036392, 15998357, 16388406, 18720283
glucuronidation of 2-hydroxy-atorvastatin-lactone in hepatocytes | UDP-glucuronate + 2-hydroxy-atorvastatin-lactone / ortho-hydroxy-atorvastatin lactone => H+ + UDP + 2-hydroxy-atorvastatin-lactone-glucuronide | endoplasmic reticulum | 2.4.1.17 | UGT1A3 or UGT1A4 | 17470524, 16258024
2HATVLACGLUCitr | 2-hydroxy-atorvastatin-lactone-glucuronide [endoplasmic reticulum] <=> 2-hydroxy-atorvastatin-lactone-glucuronide [cytosol] | several | - | - | -
efflux of 2-hydroxy-atorvastatin-lactone-glucuronide into bile | ATP [cytosol] + H2O [cytosol] + 2-hydroxy-atorvastatin-lactone-glucuronide [cytosol] => ADP [cytosol] + H+ [cytosol] + Pi [cytosol] + 2-hydroxy-atorvastatin-lactone-glucuronide [extracellular] | several | - | ABCC2 or ABCB1 | 17470524, 16258024
oxidation of atorvastatin lactone to 4-hydroxy-atorvastatin-lactone in hepatocytes | H+ + NADPH + O2 + atorvastatin-lactone => H2O + NADP+ + 4-hydroxy-atorvastatin-lactone / para-hydroxy-atorvastatin lactone | endoplasmic reticulum | 1.14.13.-, 1.14.14.1 | CYP3A5 or CYP3A4 | 14531725, 9804052, 12036392, 15998357, 16388406, 18720283
glucuronidation of atorvastatin lactone to atorvastain lactone ether glucuronide (G3) in hepatocytes | UDP-glucuronate + atorvastatin-lactone => H+ + UDP + atorvastatin-lactone-ether-glucuronide / G3 | endoplasmic reticulum | 2.4.1.17 | UGT2B7 or UGT1A1 or ENSG00000242366 or UGT1A3 or UGT1A4 | 17470524
spontaneous conversion of atorvastain lactone ether glucuronide (G3) to atorvastatin-lactone in hepatocytes | H2O + atorvastatin-lactone-ether-glucuronide / G3 => glucuronate + atorvastatin-lactone | endoplasmic reticulum | - | - | 17470524
ATVLACitr | atorvastatin-lactone [cytosol] <=> atorvastatin-lactone [endoplasmic reticulum] | several | - | - | -
glucuronidation of atorvastatin to atorvastatin ether glucuronide (G1) in hepatocytes | 2 UDP-glucuronate + atorvastatin-acid => 2 H+ + 2 UDP + atorvastatin-ether-glucuronide -G1 | endoplasmic reticulum | 2.4.1.17 | UGT1A9 or UGT1A3 or UGT1A4 | 17470524
spontaneous conversion of atorvastatin ether glucuronide (G1) to atorvastatin-acid | 2 H2O + atorvastatin-ether-glucuronide -G1 => 2 glucuronate + atorvastatin-acid | endoplasmic reticulum | - | - | 17470524
uptake of atorvastatin-lactone into hepatocytes | HCO3- [cytosol] + atorvastatin-lactone [extracellular] <=> HCO3- [extracellular] + atorvastatin-lactone [cytosol] | several | - | SLCO1B1 or SLCO2B1 | 21942630
passive diffusion of atorvastatin lactone into hepatocytes | atorvastatin-lactone [extracellular] <=> atorvastatin-lactone [cytosol] | several | - | - | 21710988, 14531725
efflux of atorvastatin lactone by P-gp from the enterocytes into lumen | ATP [cytosol] + H2O [cytosol] + atorvastatin-lactone [cytosol] => ADP [cytosol] + H+ [cytosol] + Pi [cytosol] + atorvastatin-lactone [extracellular] | several | 3.6.3.44 | ABCB1 | 15616150
cerivastatin uptake by hepatocytes | HCO3- [cytosol] + cerivastatin [extracellular] <=> HCO3- [extracellular] + cerivastatin [cytosol] | several | - | SLCO1B1 | 20516252
efflux of cerivastatin by P-gp or BCRP from the enterocytes into lumen | ATP [cytosol] + H2O [cytosol] + cerivastatin [cytosol] => ADP [cytosol] + H+ [cytosol] + Pi [cytosol] + cerivastatin [extracellular] | several | 3.6.3.44 | ABCB1 or ABCG2 | 20103563
cerivastatin uptake by hepatocytes by active transport | ATP [cytosol] + H2O [cytosol] + cerivastatin [extracellular] => ADP [cytosol] + H+ [cytosol] + Pi [cytosol] + cerivastatin [cytosol] | several | - | - | 10976657
cerivastatin uptake by enterocytes | cerivastatin [extracellular] <=> cerivastatin [cytosol] | several | - | - | 10976657
CRVSitr | cerivastatin [cytosol] <=> cerivastatin [endoplasmic reticulum] | several | - | - | -
demethylation of cerivastatin to M1 in hepatocytes | 2 H+ + NADPH + O2 + SAH + cerivastatin => H2O2 + NADP+ + SAM + cerivastatin-M1 | endoplasmic reticulum | 1.14.14.1, 1.14.13.- | CYP2C8 or CYP3A4 | 12433802, 9172950, 10976657, 20739906, 9804052, 11129127
hydroxylation of cerivastatin-M1 to M24 in hepatocytes | H+ + NADPH + O2 + cerivastatin-M1 => H2O + NADP+ + cerivastatin-M24 | endoplasmic reticulum | 1.14.14.1, 1.14.13.- | CYP2C8 or CYP3A4 | 10976657, 12433802, 9172950, 20739906, 9804052, 11129127
CRVSM24itr | cerivastatin-M24 [endoplasmic reticulum] <=> cerivastatin-M24 [cytosol] | several | - | - | -
efflux of cerivastatin-M24 into bile | ATP [cytosol] + H2O [cytosol] + cerivastatin-M24 [cytosol] => ADP [cytosol] + H+ [cytosol] + Pi [cytosol] + cerivastatin-M24 [extracellular] | several | - | ABCG2 | -
exit of cerivastatin-M24 into hepatic vein | cerivastatin-M24 [cytosol] <=> cerivastatin-M24 [extracellular] | several | - | - | 10976657
glucuronidation of cerivastatin-M1 | UDP-glucuronate + cerivastatin-M1 => H+ + UDP + cerivastatin-M1-glucuronide | endoplasmic reticulum | 2.4.1.17 | UGT1A1 or UGT1A3 | 9172950, 11950779, 15801541
beta-glucuronidase of cerivastatin-M1-glucuronide to M1 form | H2O + cerivastatin-M1-glucuronide => glucuronate + cerivastatin-M1 | endoplasmic reticulum | 3.2.1.31 | GUSB | 9172950, 11950779, 15801541
spontaneous conversion of glucuronide to cerivastatin-M22 in hepatocytes | SAM + cerivastatin-M1-glucuronide => glucuronate + H+ + SAH + cerivastatin-M22 | endoplasmic reticulum | - | - | 9172950, 11950779, 15801541
CRVSM22itr | cerivastatin-M22 [endoplasmic reticulum] <=> cerivastatin-M22 [cytosol] | several | - | - | -
de-lactonization of cerivastatin-M22 to cerivastatin-M1 in hepatocytes | H+ + H2O + SAH + cerivastatin-M22 => SAM + cerivastatin-M1 | cytosol | - | - | 9172950, 11950779, 15801541
exit of cerivastatin-M1 into hepatic vein | cerivastatin-M1 [cytosol] <=> cerivastatin-M1 [extracellular] | several | - | - | 10976657
efflux of cerivastatin-M1 into bile | ATP [cytosol] + H2O [cytosol] + cerivastatin-M1 [cytosol] => ADP [cytosol] + H+ [cytosol] + Pi [cytosol] + cerivastatin-M1 [extracellular] | several | - | ABCG2 | -
hydroxylation of cerivastatin to M23 in hepatocytes | H+ + NADPH + O2 + cerivastatin => H2O + NADP+ + cerivastatin-M23 | endoplasmic reticulum | 1.14.14.1 | CYP2C8 | 12433802, 9172950, 10976657, 20739906, 9804052, 11129127
demethylation of cerivastatin-M23 to M24 in hepatocytes | 2 H+ + NADPH + O2 + SAH + cerivastatin-M23 => H2O2 + NADP+ + SAM + cerivastatin-M24 | endoplasmic reticulum | 1.14.14.1, 1.14.13.- | CYP2C8 or CYP3A4 | 10976657, 12433802, 9172950, 20739906, 9804052, 11129127
glucuronidation of cerivastatin-M23 | UDP-glucuronate + cerivastatin-M23 => H+ + UDP + cerivastatin-M23-glucuronide | endoplasmic reticulum | 2.4.1.17 | UGT1A1 or UGT1A3 | 9172950, 11950779, 15801541
beta-glucuronidase of cerivastatin-M23-glucuronide to M23 form | H2O + cerivastatin-M23-glucuronide => glucuronate + cerivastatin-M23 | endoplasmic reticulum | 3.2.1.31 | GUSB | 9172950, 11950779, 15801541
spontaneous conversion of glucuronide to cerivastatin-M31 in hepatocytes | SAM + cerivastatin-M23-glucuronide => glucuronate + H+ + SAH + cerivastatin-M31 | endoplasmic reticulum | - | - | 9172950, 11950779, 15801541
CRVSM31itr | cerivastatin-M31 [cytosol] <=> cerivastatin-M31 [endoplasmic reticulum] | several | - | - | -
uptake of fluvastatin by enterocytes | HCO3- [cytosol] + fluvastatin [extracellular] <=> HCO3- [extracellular] + fluvastatin [cytosol] | several | - | SLCO2B1 | -
efflux of fluvastatin into bile for excretion into faeces | ATP [cytosol] + H2O [cytosol] + fluvastatin [cytosol] => ADP [cytosol] + H+ [cytosol] + Pi [cytosol] + fluvastatin [extracellular] | several | - | - | 16046661, 16026004, 11368292
efflux of fluvastatin from enterocytes into portal blood | fluvastatin [cytosol] <=> fluvastatin [extracellular] | several | - | - | 11368292
threo isomer formation of fluvastatin | fluvastatin => threo-isomer of fluvastain | cytosol | - | - | 8104114
exit of threo-isomer of fluvastain into hepatic vein for excretion in urine | threo-isomer of fluvastain [cytosol] <=> threo-isomer of fluvastain [extracellular] | several | - | - | 8104114, 11368292
FVSitx | fluvastatin [cytosol] <=> fluvastatin [peroxisome] | several | - | - | -
formation of deoxy-fluvastatin-dinor | CoA + H2O + NAD+ + fluvastatin => acetyl-CoA + H+ + H2O2 + NADH + deoxy-fluvastatin-dinor | peroxisome | 1.3.3.6, 4.2.1.17, 1.1.1.35, 2.3.1.16 | ACAA1 or EHHADH or HSD17B4 or ACOX1 | 9804052, 8104114
DEOXFVSitx | deoxy-fluvastatin-dinor [cytosol] <=> deoxy-fluvastatin-dinor [peroxisome] | several | - | - | -
FVSCOAhc | ATP + CoA + fluvastatin => AMP + PPi + fluvastatin-CoA form | cytosol | - | - | -
FVSCOAitx | fluvastatin-CoA form [cytosol] <=> fluvastatin-CoA form [peroxisome] | several | - | - | -
beta oxidation (4 cycles) & CYP oxidation of fluvastatin-CoA to des-isoproylpropionic-acid-fluvastatin-CoA in hepatocytes | 4 CoA + 4 NAD+ + NADPH + 2 O2 + fluvastatin-CoA form => 4 acetyl-CoA + 4 H+ + 2 H2O + 2 H2O2 + 4 NADH + NADP+ + des-isoproylpropionic-acid-fluvastatin-CoA | peroxisome | 1.3.3.6, 4.2.1.17, 1.1.1.35, 2.3.1.16, 1.14.13.- | ACAA1 or EHHADH or HSD17B4 or CYP2C9 or ACOX1 | 9804052, 8104114
PROFVSCOAitx | des-isoproylpropionic-acid-fluvastatin-CoA [peroxisome] <=> des-isoproylpropionic-acid-fluvastatin-CoA [cytosol] | several | - | - | -
thioesterase/ hydrolase for release of des-isoproylpropionic-acid-fluvastatin in hepatocytes | H2O + 2 SAM + des-isoproylpropionic-acid-fluvastatin-CoA => CoA + 2 H+ + 2 SAH + des-isoproylpropionic-acid-fluvastatin | cytosol | - | - | 9804052, 8104114
exit of des-isoproylpropionic-acid-fluvastatin into hepatic vein | des-isoproylpropionic-acid-fluvastatin [cytosol] <=> des-isoproylpropionic-acid-fluvastatin [extracellular] | several | - | - | 8104114, 11368292
FVSitr | fluvastatin [cytosol] <=> fluvastatin [endoplasmic reticulum] | several | - | - | -
oxidation of fluvastatin to 5-hydroxy-fluvastatin in hepatocytes | H+ + NADPH + O2 + fluvastatin => H2O + NADP+ + 5-hydroxy-fluvastatin | endoplasmic reticulum | 1.14.13.-, 1.14.14.1 | CYP2D6 or CYP2C9 or CYP2C8 or CYP3A4 or ENSG00000272532 or ENSG00000275211 or ENSG00000280905 or ENSG00000282966 or ENSG00000283284 | 10064574, 11368292, 8104114, 9804052
glucuronidation of 5-hydroxy-fluvastatin | UDP-glucuronate + 5-hydroxy-fluvastatin => H+ + UDP + 5-hydroxy-fluvastatin-glucuronide | endoplasmic reticulum | - | - | 8104114
5OHFVSGLUitr | 5-hydroxy-fluvastatin-glucuronide [cytosol] <=> 5-hydroxy-fluvastatin-glucuronide [endoplasmic reticulum] | several | - | - | -
glucuronidation of 6-hydroxy-fluvastatin | UDP-glucuronate + 5-hydroxy-fluvastatin => H+ + UDP + 6-hydroxy-fluvastatin-glucuronide | endoplasmic reticulum | - | - | 8104114
6OHFVSGLUitr | 6-hydroxy-fluvastatin-glucuronide [cytosol] <=> 6-hydroxy-fluvastatin-glucuronide [endoplasmic reticulum] | several | - | - | -
5OHFVSitr | 5-hydroxy-fluvastatin [endoplasmic reticulum] <=> 5-hydroxy-fluvastatin [cytosol] | several | - | - | -
efflux of 5-hydroxy-fluvastatin into bile for excretion into faeces | ATP [cytosol] + H2O [cytosol] + 5-hydroxy-fluvastatin [cytosol] => ADP [cytosol] + H+ [cytosol] + Pi [cytosol] + 5-hydroxy-fluvastatin [extracellular] | several | - | - | 16046661, 16026004, 11368292
oxidation of fluvastatin to 6-hydroxy-fluvastatin in hepatocytes | H+ + NADPH + O2 + fluvastatin => H2O + NADP+ + 6-hydroxy-fluvastatin | endoplasmic reticulum | 1.14.13.- | CYP2C9 | 10064574, 11368292, 8104114, 9804052
6OHFVSitr | 6-hydroxy-fluvastatin [cytosol] <=> 6-hydroxy-fluvastatin [endoplasmic reticulum] | several | - | - | -
oxidation of fluvastatin to N-desisopropyl-fluvastatin in hepatocytes | 4 H+ + NADPH + O2 + 3 SAH + fluvastatin => H2O2 + NADP+ + 3 SAM + N-desisopropyl-fluvastatin | endoplasmic reticulum | 1.14.13.- | CYP2C9 | 10064574, 11368292, 8104114, 9804052
DESFVSitr | N-desisopropyl-fluvastatin [cytosol] <=> N-desisopropyl-fluvastatin [endoplasmic reticulum] | several | - | - | -
glucuronidation of fluvastatin | UDP-glucuronate + fluvastatin => H+ + UDP + fluvstatin-glucuronide | endoplasmic reticulum | - | - | 15801541, 11950779, 8104114
spontaneous conversion of glucuronide to trans-lactone-fluvastatin in hepatocytes | fluvstatin-glucuronide => glucuronate + trans-lactone-fluvastatin | endoplasmic reticulum | - | - | 15801541, 11950779, 8104114
hydrolysis of lactone to fluvastatin in hepatocytes | H2O + trans-lactone-fluvastatin => fluvastatin | endoplasmic reticulum | - | - | 15801541, 11950779, 8104114
TLACFVSitr | trans-lactone-fluvastatin [endoplasmic reticulum] <=> trans-lactone-fluvastatin [cytosol] | several | - | - | -
exit of trans-lactone-fluvastatin into hepatic vein for excretion in urine | trans-lactone-fluvastatin [cytosol] <=> trans-lactone-fluvastatin [extracellular] | several | - | - | 8104114, 11368292
uptake of pitavastatin by enterocytes | HCO3- [cytosol] + pitavastatin [extracellular] <=> HCO3- [extracellular] + pitavastatin [cytosol] | several | - | SLCO1A2 or SLCO2B1 | -
uptake of pravastatin by enterocytes | HCO3- [cytosol] + pravastatin [extracellular] <=> HCO3- [extracellular] + pravastatin [cytosol] | several | - | SLCO2B1 | 12724351
uptake of rosuvastatin by enterocytes | HCO3- [cytosol] + rosuvastatin [extracellular] <=> HCO3- [extracellular] + rosuvastatin [cytosol] | several | - | SLCO1A2 or SLCO2B1 | -
uptake of simvastatin by hepatocytes | HCO3- [cytosol] + simvastatin lactone form [extracellular] <=> HCO3- [extracellular] + simvastatin lactone form [cytosol] | several | - | SLCO1B1 | 21245207, 19785645, 21942630, 21436344
efflux of simvastatin by P-gp from the enterocytes into lumen | ATP [cytosol] + H2O [cytosol] + simvastatin lactone form [cytosol] => ADP [cytosol] + H+ [cytosol] + Pi [cytosol] + simvastatin lactone form [extracellular] | several | 3.6.3.44 | ABCB1 | 15616150
uptake of simvastatin by enterocytes | simvastatin lactone form [extracellular] <=> simvastatin lactone form [cytosol] | several | - | - | 16714062
conversion of simvastatin pro-drug to active form | H2O + simvastatin lactone form => H+ + simvastatin dihydroxy acid form | cytosol | 3.1.1.2 | PON3 | 1976071, 9321523, 1971563, 11950779
efflux of simvastatin dihydroxy acid form into bile | ATP [cytosol] + H2O [cytosol] + simvastatin dihydroxy acid form [cytosol] => ADP [cytosol] + H+ [cytosol] + Pi [cytosol] + simvastatin dihydroxy acid form [extracellular] | several | - | ABCB1 | 19482594, 16321621, 15497697
efflux of simvastatin dihydroxy acid form into hepatic vein | simvastatin dihydroxy acid form [cytosol] <=> simvastatin dihydroxy acid form [extracellular] | several | - | - | 1971563
conversion of open acid form to lactone form of simvastatin | ATP + simvastatin dihydroxy acid form => AMP + PPi + simvastatin lactone form | cytosol | - | - | 11950779
SMVitr | simvastatin lactone form [cytosol] <=> simvastatin lactone form [endoplasmic reticulum] | several | - | - | -
formation of 3,5-dihydrodoil simvastatin | H+ + NADPH + O2 + simvastatin lactone form => H2O + NADP+ + 3',5'-dihydrodiol-simvastatin-lactone form | endoplasmic reticulum | 1.14.13.-, 1.14.14.1 | CYP2D6 or CYP3A5 or CYP2C8 or CYP3A4 or ENSG00000272532 or ENSG00000275211 or ENSG00000280905 or ENSG00000282966 or ENSG00000283284 | 9321523
35DSMVitr | 3',5'-dihydrodiol-simvastatin-lactone form [endoplasmic reticulum] <=> 3',5'-dihydrodiol-simvastatin-lactone form [cytosol] | several | - | - | -
efflux of 3,5-dihydrodiol-simvastatin-lactone form into bile | ATP [cytosol] + H2O [cytosol] + 3',5'-dihydrodiol-simvastatin-lactone form [cytosol] => ADP [cytosol] + H+ [cytosol] + Pi [cytosol] + 3',5'-dihydrodiol-simvastatin-lactone form [extracellular] | several | - | - | 19482594, 16321621, 15497697
oxidation of simvastatin to 6-beta-hydroxy simvastatin | H+ + NADPH + O2 + simvastatin lactone form => H2O + NADP+ + 6'-beta-hydroxy simvastatin lactone | endoplasmic reticulum | 1.14.13.-, 1.14.14.1 | CYP2D6 or CYP3A5 or CYP2C8 or CYP3A4 or ENSG00000272532 or ENSG00000275211 or ENSG00000280905 or ENSG00000282966 or ENSG00000283284 | 9321523, 9804052, 1976071, 1971563, 15998357, 9217719, 16388406
acid catalyzed rearrangement of 6-beta-hydroxy-simvastatin to 3-hydroxy simvastatin | 6'-beta-hydroxy simvastatin lactone => 3'-hydroxy-simvastatin-lactone form | endoplasmic reticulum | 1.14.13.-, 1.14.14.1 | CYP2D6 or CYP3A5 or CYP2C8 or CYP3A4 or ENSG00000272532 or ENSG00000275211 or ENSG00000280905 or ENSG00000282966 or ENSG00000283284 | 9321523, 9804052, 1976071, 1971563, 15998357, 9217719, 16388406
3HSMVitr | 3'-hydroxy-simvastatin-lactone form [endoplasmic reticulum] <=> 3'-hydroxy-simvastatin-lactone form [cytosol] | several | - | - | -
conversion of 3-hydroxy simvastatin lactone to acid form | H2O + 3'-hydroxy-simvastatin-lactone form => H+ + 3'-hydroxy-simvastatin-acid form | cytosol | 3.1.1.2 | PON3 | 1976071, 9321523
efflux of 3-hydroxy-simvastatin-acid form into bile | ATP [cytosol] + H2O [cytosol] + 3'-hydroxy-simvastatin-acid form [cytosol] => ADP [cytosol] + H+ [cytosol] + Pi [cytosol] + 3'-hydroxy-simvastatin-acid form [extracellular] | several | - | - | 19482594, 16321621, 15497697
6HSMVitr | 6'-beta-hydroxy simvastatin lactone [endoplasmic reticulum] <=> 6'-beta-hydroxy simvastatin lactone [cytosol] | several | - | - | -
conversion of 6-beta-hydroxy simvastatin lactone to acid form | H2O + 6'-beta-hydroxy simvastatin lactone => H+ + 6'-beta-hydroxy simvastatin acid | cytosol | 3.1.1.2 | PON3 | 1976071, 9321523
efflux of 6-beta-hydroxy simvastatin acid into bile | ATP [cytosol] + H2O [cytosol] + 6'-beta-hydroxy simvastatin acid [cytosol] => ADP [cytosol] + H+ [cytosol] + Pi [cytosol] + 6'-beta-hydroxy simvastatin acid [extracellular] | several | - | - | 19482594, 16321621, 15497697
oxidation of simvastatin to 6-exomethylene lactone form | H+ + NADPH + O2 + simvastatin lactone form => 2 H2O + NADP+ + 6'-exomethylene-simvastatin-lactone form | endoplasmic reticulum | 1.14.13.-, 1.14.14.1 | CYP2D6 or CYP3A5 or CYP2C8 or CYP3A4 or ENSG00000272532 or ENSG00000275211 or ENSG00000280905 or ENSG00000282966 or ENSG00000283284 | 9321523, 9804052, 1976071, 1971563, 15998357, 9217719, 16388406
oxidation of 6-exomethylene simvastatin to 6-beta-hydroxy carboxy simvastatin lactone form | NADPH + 2 O2 + 6'-exomethylene-simvastatin-lactone form => H2O2 + NADP+ + 6'-beta-carboxy-simvastatin-lactone form | endoplasmic reticulum | 1.14.13.-, 1.14.14.1 | CYP2D6 or CYP3A5 or CYP2C8 or CYP3A4 or ENSG00000272532 or ENSG00000275211 or ENSG00000280905 or ENSG00000282966 or ENSG00000283284 | 9321523, 9804052, 1976071, 1971563, 15998357, 9217719, 16388406
6CSMVitr | 6'-beta-carboxy-simvastatin-lactone form [cytosol] <=> 6'-beta-carboxy-simvastatin-lactone form [endoplasmic reticulum] | several | - | - | -
oxidation of 6-exomethylene simvastatin to 6-beta-hydroxy methyl simvastatin | H+ + H2O + NADPH + O2 + 6'-exomethylene-simvastatin-lactone form => H2O2 + NADP+ + 6'-beta-hydroxy-methyl-simvastatin-lactone form | endoplasmic reticulum | 1.14.13.-, 1.14.14.1 | CYP2D6 or CYP3A5 or CYP2C8 or CYP3A4 or ENSG00000272532 or ENSG00000275211 or ENSG00000280905 or ENSG00000282966 or ENSG00000283284 | 9321523, 9804052, 1976071, 1971563, 15998357, 9217719, 16388406
6HMSMVitr | 6'-beta-hydroxy-methyl-simvastatin-lactone form [cytosol] <=> 6'-beta-hydroxy-methyl-simvastatin-lactone form [endoplasmic reticulum] | several | - | - | -
SMVACIDitr | simvastatin dihydroxy acid form [cytosol] <=> simvastatin dihydroxy acid form [endoplasmic reticulum] | several | - | - | -
glucuronidation of the open acid form of simvastatin | UDP-glucuronate + simvastatin dihydroxy acid form => UDP + simvastatin-acyl-glucuronide | endoplasmic reticulum | 2.4.1.17 | UGT1A1 or UGT1A3 | 11950779
beta-glucuronidation of simvastatin-acyl-glucuronide to simvastatin dihydroxy acid form | H2O + simvastatin-acyl-glucuronide => glucuronate + H+ + simvastatin dihydroxy acid form | endoplasmic reticulum | 3.2.1.31 | GUSB | 11950779
spontaneous conversion of glucuronide to lactone form of simvastatin | simvastatin-acyl-glucuronide => glucuronate + simvastatin lactone form | endoplasmic reticulum | - | - | 11950779
efflux of rosuvastatin by BCRP from the enterocytes into lumen | ATP [cytosol] + H2O [cytosol] + rosuvastatin [cytosol] => ADP [cytosol] + H+ [cytosol] + Pi [cytosol] + rosuvastatin [extracellular] | several | - | ABCG2 | 23140240
exit of rosuvastatin into hepatic vein | rosuvastatin [cytosol] <=> rosuvastatin [extracellular] | several | - | - | 11256847, 14693307
RSVitr | rosuvastatin [cytosol] <=> rosuvastatin [endoplasmic reticulum] | several | - | - | -
demethylation of rosuvastatin in hepatocytes | H+ + NADPH + O2 + 2 SAH + rosuvastatin => H2O2 + NADP+ + 2 SAM + N-desmethyl-rosuvastatin | endoplasmic reticulum | 1.14.13.- | CYP2C9 or CYP2C19 | 14693307, 11256847, 22108655
NDERSVitr | N-desmethyl-rosuvastatin [cytosol] <=> N-desmethyl-rosuvastatin [endoplasmic reticulum] | several | - | - | -
glucuronidation of rosuvastatin in hepatocytes | 2 UDP-glucuronate + rosuvastatin => 2 UDP + rosuvastatin-glucuronide | endoplasmic reticulum | - | - | 14693307, 11256847, 22108655
spontaneous conversion to rosuvastatin-5S-lactone in hepatocytes | rosuvastatin-glucuronide => 2 glucuronate + rosuvastatin-5S-lactone | endoplasmic reticulum | - | - | 14693307, 11256847, 22108655, 11950779, 15801541
RSVLACitr | rosuvastatin-5S-lactone [cytosol] <=> rosuvastatin-5S-lactone [endoplasmic reticulum] | several | - | - | -
beta-glucuronidase of rosuvastatin-glucuronide in hepatocytes | 2 H2O + rosuvastatin-glucuronide => 2 glucuronate + 2 H+ + rosuvastatin | endoplasmic reticulum | - | - | 14693307, 11256847, 22108655, 11950779, 15801541
isomerization of pravastatin to 3-alpha-iso-pravastatin in hepatocytes | pravastatin => 3-alpha-iso-pravastatin | cytosol | - | - | 9929499, 1680649, 11192473, 9804052
isomerization of pravastatin to 6-epi-pravastatin in hepatocytes | pravastatin => 6-epipravastatin | cytosol | - | - | 9929499, 1680649, 11192473, 9804052
pravastatin efflux into lumen for excretion into feces | ATP [cytosol] + H2O [cytosol] + pravastatin [cytosol] => ADP [cytosol] + H+ [cytosol] + Pi [cytosol] + pravastatin [extracellular] | several | - | ABCC2 or ABCG2 | 17177112
uptake of pravastatin by enterocytes via proton coupled mechanism | H+ [extracellular] + pravastatin [extracellular] <=> H+ [cytosol] + pravastatin [cytosol] | several | - | - | 11192473, 1680649
pravastatin exit into portal blood | pravastatin [cytosol] <=> pravastatin [extracellular] | several | - | - | 11192473
PVSitr | pravastatin [cytosol] <=> pravastatin [endoplasmic reticulum] | several | - | - | -
conversion of pravastatin to 3-alpha-5-beta-dihydroxy pravastatin in entercoytes | H+ + 2 NADPH + 2 O2 + pravastatin => 2 H2O + 2 NADP+ + 3'-alpha,5'beta-dihydroxy-pravastatin / 3'-alpha5'beta6'beta-trihydroxy pravastatin | endoplasmic reticulum | 1.14.13.- | CYP3A4 | 9929499, 1680649, 9804052, 11192473
oxidation of pravastatin to 3-hydroxy pravastatin in hepatocytes | H+ + NADPH + O2 + pravastatin => H2O + NADP+ + 3'-S-hydroxy-pravastatin | endoplasmic reticulum | 1.14.13.-, 1.14.13.30 | CYP3A4 or CYP4F2 or CYP4F3 | 9929499, 1680649, 9804052, 11192473
oxidation of pravastatin to desacyl pravastatin in hepatocytes | 6 H+ + NADPH + 5 SAH + pravastatin => 2 H2O + NADP+ + 5 SAM + desacyl dehydro-pravastatin | endoplasmic reticulum | 1.14.13.- | CYP3A4 | 9929499, 1680649, 9804052, 11192474
DSPVSitr | desacyl dehydro-pravastatin [endoplasmic reticulum] <=> desacyl dehydro-pravastatin [cytosol] | several | - | - | -
efflux of desacyl dehydro-pravastatin into bile | ATP [cytosol] + H2O [cytosol] + desacyl dehydro-pravastatin [cytosol] => ADP [cytosol] + H+ [cytosol] + Pi [cytosol] + desacyl dehydro-pravastatin [extracellular] | several | - | ABCC2 or ABCB11 or ABCG2 or ENSG00000276582 | 16714062, 17177112
exit of desacyl dehydro-pravastatin into hepatic vein | desacyl dehydro-pravastatin [cytosol] <=> desacyl dehydro-pravastatin [extracellular] | several | - | - | 1680649, 11192473, 9804052, 16714062, 18563955
glucuronidation of pravastatin in hepatocytes | UDP-glucuronate + pravastatin => H+ + UDP + pravastatin glucuronide | endoplasmic reticulum | - | - | 1680649, 11950779
PVSGLUCitr | pravastatin glucuronide [endoplasmic reticulum] <=> pravastatin glucuronide [cytosol] | several | - | - | -
efflux of pravastatin glucuronide into bile | ATP [cytosol] + H2O [cytosol] + pravastatin glucuronide [cytosol] => ADP [cytosol] + H+ [cytosol] + Pi [cytosol] + pravastatin glucuronide [extracellular] | several | - | ABCC2 or ABCB11 or ABCG2 or ENSG00000276582 | 16714062, 17177112
exit of pravastatin glucuronide into hepatic vein | pravastatin glucuronide [cytosol] <=> pravastatin glucuronide [extracellular] | several | - | - | 1680649, 11192473, 9804052, 16714062, 18563955
formation of triol metabolite of pravastatin in hepatocytes | 2 H+ + 2 NADPH + 2 O2 + pravastatin => H2O2 + 2 NADP+ + triol metabolite of pravastatin | endoplasmic reticulum | 1.14.13.- | CYP3A4 | 9929499, 1680649, 9804052, 11192474
oxidation of triol metabolite to 3-keto-5,6,-dihydroxy-pravastatin in hepatocytes | H+ + NADPH + O2 + triol metabolite of pravastatin => 2 H2O + NADP+ + 3-keto-5,6,-dihydroxy-pravastatin | endoplasmic reticulum | 1.14.13.- | CYP3A4 | 9929499, 1680649, 9804052, 11192474
56DHPVSitr | 3-keto-5,6,-dihydroxy-pravastatin [endoplasmic reticulum] <=> 3-keto-5,6,-dihydroxy-pravastatin [cytosol] | several | - | - | -
efflux of 3-keto-5,6,-dihydroxy-pravastatin into bile | ATP [cytosol] + H2O [cytosol] + 3-keto-5,6,-dihydroxy-pravastatin [cytosol] => ADP [cytosol] + H+ [cytosol] + Pi [cytosol] + 3-keto-5,6,-dihydroxy-pravastatin [extracellular] | several | - | ABCC2 or ABCB11 or ABCG2 or ENSG00000276582 | 16714062, 17177112
exit of 3-keto-5,6,-dihydroxy-pravastatin into hepatic vein | 3-keto-5,6,-dihydroxy-pravastatin [cytosol] <=> 3-keto-5,6,-dihydroxy-pravastatin [extracellular] | several | - | - | 1680649, 11192473, 9804052, 16714062, 18563955
TRIPVSitr | triol metabolite of pravastatin [endoplasmic reticulum] <=> triol metabolite of pravastatin [cytosol] | several | - | - | -
efflux of triol metabolite of pravastatin into bile | ATP [cytosol] + H2O [cytosol] + triol metabolite of pravastatin [cytosol] => ADP [cytosol] + H+ [cytosol] + Pi [cytosol] + triol metabolite of pravastatin [extracellular] | several | - | ABCC2 or ABCB11 or ABCG2 or ENSG00000276582 | 16714062, 17177112
exit of triol metabolite of pravastatin into hepatic vein | triol metabolite of pravastatin [cytosol] <=> triol metabolite of pravastatin [extracellular] | several | - | - | 1680649, 11192473, 9804052, 16714062, 18563955
efflux of pitavastatin by BCRP from the enterocytes into lumen | ATP [cytosol] + H2O [cytosol] + pitavastatin [cytosol] => ADP [cytosol] + H+ [cytosol] + Pi [cytosol] + pitavastatin [extracellular] | several | - | ABCG2 | 23140240
efflux of pitavastatin from enterocytes into portal blood | pitavastatin [cytosol] <=> pitavastatin [extracellular] | several | - | - | 17721009, 17657716, 17086094
PTVSTitr | pitavastatin [cytosol] <=> pitavastatin [endoplasmic reticulum] | several | - | - | -
glucuronidation of pitavastatin in hepatocytes | 2 UDP-glucuronate + pitavastatin => 2 UDP + pitavastatin-glucuronide | endoplasmic reticulum | 2.4.1.17 | UGT1A6 or UGT2B7 or UGT1A1 or UGT1A3 or UGT1A4 | 12519692, 15801541, 11950779
spontaneous conversion of glucuronide to lactone form of pitavastatin in hepatocytes | pitavastatin-glucuronide => 2 glucuronate + pitavastatin-lactone | endoplasmic reticulum | - | - | 12519692, 15801541, 11950779
hydrolysis of latone to free acid form of pitavastatin in hepatocytes | 2 H2O + pitavastatin-lactone => 2 H+ + pitavastatin | endoplasmic reticulum | 3.1.1.2 | PON3 | 12519692, 15801541, 11950779
oxidation of pitavastatin to pitavastatin-M13 in hepatocytes | H+ + NADPH + 2 O2 + pitavastatin => H2O2 + NADP+ + pitavastatin-M13 | endoplasmic reticulum | 1.14.13.-, 1.14.14.1 | CYP2C9 or CYP2C8 | 12519692, 10077432
PTVSTM13itr | pitavastatin-M13 [endoplasmic reticulum] <=> pitavastatin-M13 [cytosol] | several | - | - | -
PTVSTM13te | pitavastatin-M13 [cytosol] <=> pitavastatin-M13 [extracellular] | several | - | - | -
oxidation of pitavastatin to pitavastatin-M3 in hepatocytes | O2 + pitavastatin => 2 H2O + pitavastatin-M3 | endoplasmic reticulum | 1.14.13.- | CYP3A4 | 12519692, 10077432
PTVSTM3itr | pitavastatin-M3 [cytosol] <=> pitavastatin-M3 [endoplasmic reticulum] | several | - | - | -
PTVSTLACitr | pitavastatin-lactone [endoplasmic reticulum] <=> pitavastatin-lactone [cytosol] | several | - | - | -
exit of pravastatin-lactone into hepatic vein | pitavastatin-lactone [cytosol] <=> pitavastatin-lactone [extracellular] | several | - | - | 12519692, 22356292
uptake of torasemide into hepatocytes via OAT1 | AKG [cytosol] + Na+ [extracellular] + Torasemide [extracellular] <=> AKG [extracellular] + Na+ [cytosol] + Torasemide [cytosol] | several | - | SLC22A6 | 15039295, 16934049, 15592327, 10919840
uptake of torasemide into enterocytes via diffusion | Torasemide [extracellular] <=> Torasemide [cytosol] | several | - | - | -
TMDitr | Torasemide [cytosol] <=> Torasemide [endoplasmic reticulum] | several | - | - | -
tolyl methylhydroxylation of torasemide in hepatocytes | H+ + NADPH + O2 + Torasemide => H2O + NADP+ + Torasemide-M1 | endoplasmic reticulum | 1.14.13.- | CYP2C9 | 7891318, 9474471, 15592327, 16969365, 19442083
oxidation of torasemide-M1 to M5 in hepatocytes | O2 + Torasemide-M1 => H+ + H2O + Torasemide-M5 | endoplasmic reticulum | 1.14.13.- | CYP2C9 | 7891318, 9474471, 15592327, 16969365, 19442083
TMDM5itr | Torasemide-M5 [cytosol] <=> Torasemide-M5 [endoplasmic reticulum] | several | - | - | -
TMDM1itr | Torasemide-M1 [endoplasmic reticulum] <=> Torasemide-M1 [cytosol] | several | - | - | -
hydroxylation of torasemide to torasemide-M3 in hepatocytes | H+ + NADPH + O2 + Torasemide => H2O + NADP+ + Torasemide-M3 | endoplasmic reticulum | - | - | 7891318, 9474471, 15592327, 16969365, 19442083
TMDM3itr | Torasemide-M3 [cytosol] <=> Torasemide-M3 [endoplasmic reticulum] | several | - | - | -
efflux of Losartan-N1-glucuronide into hepatic vein | Losartan-N1-glucuronide [cytosol] <=> Losartan-N1-glucuronide [extracellular] | several | - | - | 9918907, 16029066, 9518174, 1352222
efflux of Losartan-M1 into hepatic vein | Losartan-M1 [cytosol] <=> Losartan-M1 [extracellular] | several | - | - | 9918907, 16029066, 9518174, 1352222
efflux of Losartan-M2 into hepatic vein | Losartan-M2 [cytosol] <=> Losartan-M2 [extracellular] | several | - | - | 9918907, 16029066, 9518174, 1352222
efflux of Losartan-M4 (glucuronide derivative) into hepatic vein | Losartan-M4 (glucuronide derivative) [cytosol] <=> Losartan-M4 (glucuronide derivative) [extracellular] | several | - | - | 9918907, 16029066, 9518174, 1352222
efflux of Losartan-M5 into hepatic vein | Losartan-M5 [cytosol] <=> Losartan-M5 [extracellular] | several | - | - | 9918907, 16029066, 9518174, 1352222
efflux of N-desmethyl-rosuvastatin into bile | ATP [cytosol] + H2O [cytosol] + N-desmethyl-rosuvastatin [cytosol] => ADP [cytosol] + H+ [cytosol] + Pi [cytosol] + N-desmethyl-rosuvastatin [extracellular] | several | - | ABCG2 | -
uptake of nifedipine into enterocytes | Nifedipine [extracellular] <=> Nifedipine [cytosol] | several | - | - | -
oxidation of nifepine to nitropyridine metabolite in hepatocytes | NADP+ + Nifedipine => H+ + NADPH + Nitropyridine metabolite of nifedipine | cytosol | - | - | 3203042, 12814972, 3609112
exit of nitropyridine metabolite of nifedipine into portal vein | Nitropyridine metabolite of nifedipine [cytosol] <=> Nitropyridine metabolite of nifedipine [extracellular] | several | - | - | 3203042
NFDNPYitr | Nitropyridine metabolite of nifedipine [cytosol] <=> Nitropyridine metabolite of nifedipine [endoplasmic reticulum] | several | - | - | -
demethylation of nitropyridine metabolite of nifedipine in hepatocytes | SAH + Nitropyridine metabolite of nifedipine => SAM + acid metabolite of nifedipine | endoplasmic reticulum | - | - | 3203042, 12814972, 3609112
oxidation of acid metabolite of nifedipine in hepatocytes | H+ + NADPH + O2 + acid metabolite of nifedipine => H2O + NADP+ + hydroxy metabolite of nifedipine | endoplasmic reticulum | 1.14.13.-, 1.14.14.1 | CYP3A5 or CYP3A4 | 3203042, 12814972, 3609112
NFDOHitr | hydroxy metabolite of nifedipine [endoplasmic reticulum] <=> hydroxy metabolite of nifedipine [cytosol] | several | - | - | -
lactonization of hydroxy metabolite of nifedipine in hepatocytes | H+ + hydroxy metabolite of nifedipine <=> H2O + lactone form of nifedipine | cytosol | - | - | 3203042, 12814972, 3609112
exit of lactone form of nifedipine into portal vein | lactone form of nifedipine [cytosol] <=> lactone form of nifedipine [extracellular] | several | - | - | 3203042
exit of hydroxy metabolite of nifedipine into portal vein | hydroxy metabolite of nifedipine [cytosol] <=> hydroxy metabolite of nifedipine [extracellular] | several | - | - | 3203042
NFDACitr | acid metabolite of nifedipine [endoplasmic reticulum] <=> acid metabolite of nifedipine [cytosol] | several | - | - | -
exit of acid metabolite of nifedipine into portal vein | acid metabolite of nifedipine [cytosol] <=> acid metabolite of nifedipine [extracellular] | several | - | - | 3203042
efflux of pitavastatin-M3 into bile | ATP [cytosol] + H2O [cytosol] + pitavastatin-M3 [cytosol] => ADP [cytosol] + H+ [cytosol] + Pi [cytosol] + pitavastatin-M3 [extracellular] | several | - | ABCG2 | -
efflux of rosuvastatin-5S-lactone into bile | ATP [cytosol] + H2O [cytosol] + rosuvastatin-5S-lactone [cytosol] => ADP [cytosol] + H+ [cytosol] + Pi [cytosol] + rosuvastatin-5S-lactone [extracellular] | several | - | ABCG2 | -
conversion of lactone to open acid form of rosuvastatin | 2 H2O + rosuvastatin-5S-lactone => 2 H+ + rosuvastatin | cytosol | 3.1.1.81 | PON3 | 14693307, 11256847, 22108655, 11950779, 15801541
efflux of thiomethyl-sulphoxide-acetaminophen-glucuronide into hepatic vein | ATP [cytosol] + H2O [cytosol] + thiomethyl-sulphoxide-acetaminophen-glucuronide [cytosol] => ADP [cytosol] + H+ [cytosol] + Pi [cytosol] + thiomethyl-sulphoxide-acetaminophen-glucuronide [extracellular] | several | - | - | 1026559, 11215692
3OHACMPitr | 3-hydroxy-acetaminophen [cytosol] <=> 3-hydroxy-acetaminophen [endoplasmic reticulum] | several | - | - | -
AM1ACCSitr | AM1Ac (cyclosporine) [cytosol] <=> AM1Ac (cyclosporine) [endoplasmic reticulum] | several | - | - | -
AM1CGLCitr | AM1c-glucuronide (cyclosporine) [cytosol] <=> AM1c-glucuronide (cyclosporine) [endoplasmic reticulum] | several | - | - | -
EPOXTACitr | 31-O-Desmethyl,19-Hydroxy,37, 39-Epoxy-tacrolimus [cytosol] <=> 31-O-Desmethyl,19-Hydroxy,37, 39-Epoxy-tacrolimus [endoplasmic reticulum] | several | - | - | -
FVSTETitr | des-isopropyl-dihydro-fluvastatin-tetranor [cytosol] <=> des-isopropyl-dihydro-fluvastatin-tetranor [endoplasmic reticulum] | several | - | - | -
glucuronidation of des-isopropyl-dihydro-fluvastatin-tetranor | UDP-glucuronate + des-isopropyl-dihydro-fluvastatin-tetranor => H+ + UDP + des-isopropyl-dihydro-fluvastatin-tetranor-glucuronide | endoplasmic reticulum | - | - | 8104114
FVSTETGLUitr | des-isopropyl-dihydro-fluvastatin-tetranor-glucuronide [cytosol] <=> des-isopropyl-dihydro-fluvastatin-tetranor-glucuronide [endoplasmic reticulum] | several | - | - | -
GTACMPitr | glucuronide-thiomethyl-acetaminophen conjugate [cytosol] <=> glucuronide-thiomethyl-acetaminophen conjugate [endoplasmic reticulum] | several | - | - | -
TSACMGLUCitr | thiomethyl-sulphoxide-acetaminophen-glucuronide [cytosol] <=> thiomethyl-sulphoxide-acetaminophen-glucuronide [endoplasmic reticulum] | several | - | - | -
H2O2itr | H2O2 [endoplasmic reticulum] <=> H2O2 [cytosol] | several | - | - | -
UDPRIBc | H2O + NAD+ + UDP-glucuronate => CO2 + NADH + udp-ribose | cytosol | - | - | -
PAPSitr | PAPS [endoplasmic reticulum] <=> PAPS [cytosol] | several | - | - | -
sulphation of acetaminophen in hepatocytes | PAPS + acetaminophen/paracetamol => H+ + PAP + sulphate-conjugate-acetaminophen | cytosol | 2.8.2.1 | SULT1A1 | 2088871, 11535246, 9194521, 11215692
efflux of acetaminophen-sulphate into hepatic vein | ATP [cytosol] + H2O [cytosol] + sulphate-conjugate-acetaminophen [cytosol] => ADP [cytosol] + H+ [cytosol] + Pi [cytosol] + sulphate-conjugate-acetaminophen [extracellular] | several | - | ABCC3 or ABCC4 | 17640958